AGORA2 Klebsiella pneumoniae subsp pneumoniae ST512 K30BO: Fatty acid oxidation
Organism: Klebsiella pneumoniae subsp pneumoniae ST512 K30BO
20 reactions and 27 genes.
Reactions are grouped by the subsystem they have in other AGORA2 strains.

reaction | equation | compartment | EC | gene rule | PMID
acetyl-CoA C-acyltransferase (butanoyl-CoA) (r) | Acetyl-CoA + Butanoyl-CoA <-> 3-Oxohexanoyl-CoA + CoA | cytoplasm | 2.3.1.16 | BN18_RS08885 or BN18_RS16625 or WP_004151639.1 or BN18_RS00470 or BN18_RS11755 or BN18_RS00470 or WP_004151578.1 or BN18_RS11755 or WP_004152058.1 or WP_002916052.1 or WP_002913358.1 or BN18_RS08885 or BN18_RS03820 or BN18_RS16625 | -
acetyl-CoA C-acyltransferase (hexanoyl-CoA) (r) | Acetyl-CoA + Hexanoyl-CoA (n-C6:0CoA) <-> 3-Oxooctanoyl-CoA + CoA | cytoplasm | 2.3.1.16 | BN18_RS08885 or WP_004151639.1 or BN18_RS16625 or BN18_RS11755 or BN18_RS00470 | -
acetyl-CoA C-acyltransferase (octanoyl-CoA) (r) | Acetyl-CoA + Octanoyl-CoA (n-C8:0CoA) <-> 3-Oxodecanoyl-CoA + CoA | cytoplasm | 2.3.1.16 | BN18_RS00470 or BN18_RS11755 or BN18_RS08885 or BN18_RS16625 or WP_004151639.1 | -
acetyl-CoA C-acyltransferase (decanoyl-CoA) (r) | Acetyl-CoA + Decanoyl-CoA (n-C10:0CoA) <-> 3-Oxododecanoyl-CoA + CoA | cytoplasm | 2.3.1.16 | BN18_RS00470 or BN18_RS11755 or BN18_RS08885 or BN18_RS16625 or WP_004151639.1 | -
acetyl-CoA C-acyltransferase (dodecanoyl-CoA) (r) | Acetyl-CoA + Dodecanoyl-CoA (n-C12:0CoA) <-> 3-Oxotetradecanoyl-CoA + CoA | cytoplasm | 2.3.1.16 | WP_004151639.1 or BN18_RS16625 or BN18_RS08885 or BN18_RS11755 or BN18_RS00470 | -
acetyl-CoA C-acyltransferase (tetradecanoyl-CoA) (r) | Acetyl-CoA + Tetradecanoyl-CoA (n-C14:0CoA) <-> 3-oxopalmitoyl-CoA(4-) + CoA | cytoplasm | 2.3.1.16 | BN18_RS00470 or BN18_RS11755 or BN18_RS08885 or BN18_RS16625 or WP_004151639.1 | -
O-Acylcarnitine acylhydrolase | H2O + O-Acylcarnitine <-> R total + L-Carnitine + H+ | cytoplasm | - | WP_002886900.1 or WP_002895166.1 or BN18_RS13760 | -
Acylcoa Hydrolase, Cis, Cis-11, 14-Eicosadienoyl Coenzyme A | cis,cis-11,14-eicosadienoyl-CoA + H2O -> CoA + Cis,Cis-11,14-Eicosadienoic Acid + H+ | cytoplasm | - | WP_004151123.1 or BN18_RS17000 | -
(13Z,16Z)-Docosadi-13,16-enoyl-CoA hydrolase | (13Z,16Z)-Docosadi-13,16-enoyl-CoA + H2O <-> CoA + 13,16-Docosadienoic acid + 2 H+ | cytoplasm | - | WP_004151123.1 or BN18_RS17000 | -
fatty-acyl-ACP hydrolase | H2O + Octanoyl-ACP (n-C8:0ACP) -> acyl carrier protein + H+ + octanoate (n-C8:0) | cytoplasm | 3.1.2.21 | WP_004151123.1 or BN18_RS17000 | -
Acetyl Coenzyme A Acp Transacylase | acyl carrier protein + Acetyl-CoA <-> Acetyl-ACP + CoA | cytoplasm | 2.3.1.38 | BN18_RS13635 and BN18_RS13655 | -
fatty-acyl-ACP hydrolase | Decanoyl-ACP (n-C10:0ACP) + H2O <-> acyl carrier protein + caprate + H+ | cytoplasm | - | BN18_RS17000 or WP_004151123.1 | -
Malonyl Coenzyme A-Acp Transacylase | acyl carrier protein + Malonyl-CoA <-> CoA + Malonyl-[acyl-carrier protein] | cytoplasm | 2.3.1.85 | BN18_RS25165 or WP_002899289.1 or BN18_RS13650 | -
(3S)-3-Hydroxyacyl-CoA:NAD+ oxidoreductase | (S)-3-Hydroxyacyl-CoA + NAD+ <-> 3-Oxoacyl-CoA + H+ + NADH | cytoplasm | - | BN18_RS11760 or WP_071526697.1 or BN18_RS07940 or BN18_RS08880 | -
(S)-3-Hydroxybutanoyl-CoA:NADP+ oxidoreductase | 3-Hydroxybutanoyl-CoA + NADP+ <-> Acetoacetyl-CoA + 2 H+ + NADPH | cytoplasm | - | BN18_RS07940 | -
Palmitoyl Coenzyme A Hydrolase | clupanodonyl CoA + H2O -> clupanodonic acid + CoA + H+ | cytoplasm | 3.1.2.2 | WP_004151123.1 or BN18_RS17000 | -
Palmitoyl Coenzyme A Hydrolase | 11Z,14Z,17Z-Eicosatrienoyl Coenzyme A + H2O -> 11,14,17-Eicosatrienoic acid + CoA + H+ | cytoplasm | 3.1.2.2 | BN18_RS17000 or WP_004151123.1 | -
Palmitoyl Coenzyme A Hydrolase | adrenyl coenzyme A + H2O -> adrenic acid + CoA + H+ | cytoplasm | 3.1.2.2 | BN18_RS17000 or WP_004151123.1 | -
(9S,10S)-10-hydroxy-9-(phosphonooxy)octadecanoate phosphohydrolase | H2O + (9S,10S)-10-Hydroxy-9-(phosphonooxy)octadecanoate <-> (9S,10S)-9,10-Dihydroxyoctadecanoate + H+ + phosphate | cytoplasm | - | WP_032457720.1 | -
Palmitoyl-CoA:retinol O-acyltransferase | O2 + Palmitoyl-CoA (n-C16:0CoA) + All-trans-Retinol -> Retinyl Palmitate + CoA + H2O | cytoplasm | - | WP_002913196.1 or BN18_RS22545 | -

Genes: BN18_RS08885, BN18_RS16625, WP_004151639.1, BN18_RS00470, BN18_RS11755, WP_004151578.1, WP_004152058.1, WP_002916052.1, WP_002913358.1, BN18_RS03820, WP_002886900.1, WP_002895166.1, BN18_RS13760, BN18_RS13635, BN18_RS13655, WP_004151123.1, BN18_RS17000, BN18_RS11760, WP_071526697.1, BN18_RS07940, BN18_RS08880, WP_032457720.1, BN18_RS25165, WP_002899289.1, BN18_RS13650, WP_002913196.1, BN18_RS22545